Reactions with no subsystem in an organism or community that the file does not name
Subsystem of SRR9206226.asm1 (Gibbons-Lab/2021_microbiome_course_data), a genome-scale metabolic model of an organism or community that the file does not name. It holds 46 reactions and 27 genes.

1. Aryl alcohol dehydrogenase
   NADH + Phenylacetaldehyde ⇌ NAD+ + Phenylethyl alcohol  (cytosol)

2. Phosphoadenylyl selenate reductase  thioredoxin
   3'-Phosphoadenylylselenate + Reduced thioredoxin → 2 H+ + Adenosine 3',5'-bisphosphate + Selenite + Oxidized thioredoxin  (cytosol)
   Genes: k141_9_120

3. Phosphomethylpyrimidine synthase
   5-amino-1-(5-phospho-D-ribosyl)imidazole + S-Adenosyl-L-methionine → 4-Amino-2-methyl-5-phosphomethylpyrimidine + Carbon monoxide + 5'-Deoxyadenosine + Formate + H+ + L-Methionine  (cytosol)
   Genes: k141_14_62

4. 4-amino-5-hydroxymethyl-2-methylpyrimidine 5-phosphotransferase (ATP)
   4-Amino-2-methyl-5-phosphomethylpyrimidine + ATP → 2-Methyl-4-amino-5-hydroxymethylpyrimidine diphosphate + ADP + H+  (cytosol)

5. Biomass reaction
   0.000223 10-Formyltetrahydrofolate + 0.513689 L-Alanine + 0.000223 S-Adenosyl-L-methionine + 0.295792 L-Arginine + 0.241055 L-Asparagine + 0.241055 L-Aspartate + 54.1248 ATP + 0.005205 Calcium + 0.005205 Chloride + 0.000576 CoA + 0.0001 Co2+ + 0.133508 CTP + 0.000709 Copper + 0.09158 L-Cysteine + 0.026166 DATP + 0.027017 DCTP + 0.027017 DGTP + 0.026166 DTTP + 0.000223 FAD + 0.006715 Fe2+ + 0.007808 Iron (Fe3+) + 0.26316 L-Glutamine + 0.26316 L-Glutamate + 0.612638 Glycine + 0.215096 GTP + 48.6015 H2O + 0.094738 L-Histidine + 0.290529 L-Isoleucine + 0.195193 Potassium + 0.450531 L-Leucine + 0.343161 L-Lysine + 0.153686 L-Methionine + 0.008675 Magnesium + 0.000223 5,10-Methylenetetrahydrofolate + 0.000691 Manganese + 0.0001 Menaquinol 8 + 0.001831 NAD+ + 0.000447 NADP+ + 0.185265 L-Phenylalanine + 0.221055 L-Proline + 0.000223 Pyridoxal 5'-phosphate + 0.000223 Riboflavin C17H20N4O6 + 0.215792 L-Serine + 0.004338 Sulfate + 0.000223 5,6,7,8-Tetrahydrofolate + 0.000223 Thiamine diphosphate + 0.253687 L-Threonine + 0.056843 L-Tryptophan + 0.137896 L-Tyrosine + 0.1 Undecaprenyl-diphospho-N-acetylmuramoyl-(N-acetylglucosamine)-L-ala-D-glu-meso-2,6-diaminopimeloyl-D-ala-D-ala + 0.144104 UTP + 0.423162 L-Valine + 0.000341 Zinc → 53.95 ADP + 53.95 H+ + 53.9457 Phosphate + 0.773903 Diphosphate  (cytosol)

6. Anthranilate synthase (NH3)
   Chorismate + Ammonia → Anthranilate + H2O + Pyruvate  (cytosol)
   Genes: k141_38_194

7. Pyruvate acetaldehydetransferase (decarboxylating)
   2 H+ + Pyruvate + Thiamine diphosphate → 2-(alpha-Hydroxyethyl)thiamine diphosphate + CO2  (cytosol)
   Genes: k141_38_72

8. 2-aceto-2-hydroxybutanoate synthase
   2-(alpha-Hydroxyethyl)thiamine diphosphate + 2-Oxobutanoate → (S)-2-Aceto-2-hydroxybutanoate + H+ + Thiamine diphosphate  (cytosol)
   Genes: k141_38_72

9. PDC
   2-(alpha-Hydroxyethyl)thiamine diphosphate ⇌ Acetaldehyde + Thiamine diphosphate  (cytosol)

10. Acetolactate synthase
   2-(alpha-Hydroxyethyl)thiamine diphosphate + Pyruvate → (S)-2-Acetolactate + H+ + Thiamine diphosphate  (cytosol)
   Genes: k141_38_72

11. L-aspartate oxidase (deaminating; oxaloacetate)
   L-Aspartate + H2O + O2 → Hydrogen peroxide + H+ + Ammonia + Oxaloacetate  (cytosol)
   Genes: k141_12_41

12. Catalase  periplasm
   2 Hydrogen peroxide → 2 H2O + O2  (periplasm)
   Genes: k141_14_291

13. CTP synthase (NH3)
   ATP + Ammonia + UTP → ADP + CTP + H+ + Phosphate  (cytosol)
   Genes: k141_27_187

14. Cysteine lyase (nadph)
   L-Cysteine + H+ + NADPH → L-Alanine + Hydrogen sulfide + NADP+  (cytosol)
   Genes: k141_44_15

15. FGFT
   N2-Formyl-N1-(5-phospho-D-ribosyl)glycinamide + 2 H+ + 5,6,7,8-Tetrahydrofolate → N1-(5-Phospho-D-ribosyl)glycinamide + H2O + 5,10-Methenyltetrahydrofolate  (cytosol)
   Genes: k141_10_3

16. Aldose 1 epimerase
   D-Galactose ⇌ Alpha D galactose  (cytosol)
   Genes: k141_18_67

17. Galactokinase
   Alpha D galactose + ATP → ADP + Alpha-D-Galactose 1-phosphate + H+  (cytosol)
   Genes: k141_7_54

18. Glutamine synthetase
   ATP + L-Glutamate + Ammonia → ADP + L-Glutamine + Phosphate  (cytosol)
   Genes: k141_10_27

19. Glutamyl tRNA synthetase
   ATP + L-Glutamate + TRNA (Glu) → AMP + L-Glutamyl-tRNA(Glu) + Diphosphate  (cytosol)
   Genes: k141_14_107

20. Glycine oxidase
   Glycine + H2O + O2 → Glyoxylate + Hydrogen peroxide + H+ + Ammonia  (cytosol)
   Genes: k141_9_144

21. Carboxylic acid dissociation
   H+ + Bicarbonate ⇌ Carbonic acid  (cytosol)
   Genes: none (spontaneous)

22. Histidinol dehydrogenase
   L-Histidinol + NAD+ → 2 H+ + L-Histidinal + NADH  (cytosol)
   Genes: k141_38_10

23. Histidinal dehydrogenase
   H2O + L-Histidinal + NAD+ → H+ + L-Histidine + NADH  (cytosol)
   Genes: k141_38_10

24. Hydroxymethylbilane synthase
   H2O + 4 Porphobilinogen → 4 H+ + Hydroxymethylbilane + 4 Ammonia  (cytosol)
   Genes: k141_27_93

25. 2C-methyl-D-erythritol 2,4 cyclodiphosphate dehydratase (FRDX)
   2-C-methyl-D-erythritol 2,4-cyclodiphosphate + 2 Reduced ferredoxin + H+ → 2 Oxidized ferredoxin + 1-hydroxy-2-methyl-2-(E)-butenyl 4-diphosphate + H2O  (cytosol)
   Genes: k141_18_33

26. NADH peroxidase, EC 1.11.1.1
   Hydrogen peroxide + H+ + NADH → 2 H2O + NAD+  (cytosol)
   Genes: k141_18_53

27. Naphthoate synthase a
   H+ + O-Succinylbenzoyl-CoA → 1,4-Dihydroxy-2-naphthoyl-CoA + H2O  (cytosol)
   Genes: k141_21_243

28. Naphthoate synthase b
   1,4-Dihydroxy-2-naphthoyl-CoA + H2O → CoA + 1,4-Dihydroxy-2-naphthoate + H+  (cytosol)

29. Pyrodoxine-5-phosphate synthase a
   NAD+ + O-Phospho-4-hydroxy-L-threonine → 2-Amino-3-oxo-4-phosphonooxybutyrate + H+ + NADH  (cytosol)
   Genes: k141_38_246

30. Pyrodoxine-5-phosphate synthase b
   2-Amino-3-oxo-4-phosphonooxybutyrate + H+ → 3-Amino-2-oxopropyl phosphate + CO2  (cytosol)

31. Pyrodoxine-5-phosphate synthase c
   3-Amino-2-oxopropyl phosphate + 1-deoxy-D-xylulose 5-phosphate ⇌ 2 H2O + H+ + Pyridoxine 5'-phosphate + Phosphate  (cytosol)
   Genes: k141_5_67

32. Prenyl transferase
   Farnesyl diphosphate + 4 Isopentenyl diphosphate → All-trans-Heptaprenyl diphosphate + 4 Diphosphate  (cytosol)
   Genes: k141_38_126

33. L-threonine deaminase
   L-Threonine → 2-Oxobutanoate + H+ + Ammonia  (cytosol)
   Genes: k141_9_2

34. Tryptophan synthase
   C'-(3-Indolyl)-glycerol 3-phosphate → Glyceraldehyde 3-phosphate + Indole  (cytosol)
   Genes: k141_38_189 and k141_38_190

35. Tryptophan synthase
   Indole + L-Serine ⇌ H2O + L-Tryptophan  (cytosol)
   Genes: k141_38_189 and k141_38_190

36. Aromatic amino acid aminotransferase phenylalanine
   Indolepyruvate + L-Phenylalanine ⇌ Phenylpyruvate + L-Tryptophan  (cytosol)
   Genes: k141_26_7

37. Aromatic amino acid aminotransferase phenylalanine
   4-Methyl-2-oxopentanoate + L-Phenylalanine ⇌ L-Leucine + Phenylpyruvate  (cytosol)
   Genes: k141_26_7

38. Aromatic amino acid aminotransferase tryptophan
   4-Methyl-2-oxopentanoate + L-Tryptophan ⇌ Indolepyruvate + L-Leucine  (cytosol)
   Genes: k141_26_7

39. Aromatic amino acid aminotransferase tryptophan
   (S)-3-Methyl-2-oxopentanoate + L-Tryptophan ⇌ L-Isoleucine + Indolepyruvate  (cytosol)
   Genes: k141_26_7

40. Aromatic amino acid aminotransferase phenylalanine
   (S)-3-Methyl-2-oxopentanoate + L-Phenylalanine ⇌ L-Isoleucine + Phenylpyruvate  (cytosol)
   Genes: k141_26_7

41. Aromatic amino acid aminotransferase tyrosine
   (S)-3-Methyl-2-oxopentanoate + L-Tyrosine ⇌ 3-(4-Hydroxyphenyl)pyruvate + L-Isoleucine  (cytosol)
   Genes: k141_26_7

42. Aromatic amino acid aminotransferase tyrosine
   4-Methyl-2-oxopentanoate + L-Tyrosine ⇌ 3-(4-Hydroxyphenyl)pyruvate + L-Leucine  (cytosol)
   Genes: k141_26_7

43. Aromatic amino acid aminotransferase tyrosine
   Phenylpyruvate + L-Tyrosine ⇌ 3-(4-Hydroxyphenyl)pyruvate + L-Phenylalanine  (cytosol)
   Genes: k141_26_7

44. Aromatic amino acid aminotransferase tyrosine
   Indolepyruvate + L-Tyrosine ⇌ 3-(4-Hydroxyphenyl)pyruvate + L-Tryptophan  (cytosol)
   Genes: k141_26_7

45. L-phenylalanine oxidoreductase (decarboxylating)
   O2 + L-Phenylalanine → CO2 + H2O + 2 Phenylacetamide  (cytosol)

46. Amidase
   H2O + 2 Phenylacetamide → H+ + Ammonia + Phenylacetic acid  (cytosol)
   Genes: k141_14_6

Genes: k141_38_72, k141_9_120, k141_14_62, k141_14_6, k141_38_194, k141_12_41, k141_14_291, k141_27_187, k141_44_15, k141_10_3, k141_7_54, k141_18_67, k141_10_27, k141_14_107, k141_9_144, k141_38_10, k141_27_93, k141_18_33, k141_18_53, k141_21_243, k141_38_246, k141_5_67, k141_38_126, k141_9_2, k141_38_189, k141_38_190, k141_26_7